One subsystem of . (ModelSEED/MicrobiomeNotebooks), a genome-scale metabolic model of Bacteroides uniformis ATCC 8492: 10 reactions and 8 genes.
The model file names no subsystems; reactions are grouped by the subsystem or pathway that their identifiers have in BiGG, VMH, KEGG or MetaCyc, so a group may be only a fragment of its pathway.

reaction | equation | compartment | EC | gene rule | PMID
pyridoxine 5'-phosphate synthase | 1-deoxy-D-xylulose5-phosphate + 3-Amino-2-oxopropyl phosphate => 2 H2O + Phosphate + H+ + Pyridoxine phosphate | cytosol | 2.6.99.2 | DHPHOK_00850 | -
Pyridoxine 5-phosphate:oxygen oxidoreductase (deaminating) | O2 + Pyridoxine phosphate => Pyridoxal phosphate + H2O2 | cytosol | 1.4.3.5 | DHPHOK_12070 or DHPHOK_13185 | -
NAD-dependent threonine 4-phosphate dehydrogenase | NAD + 4-(Phosphonooxy)-threonine <=> NADH + H+ + 2-Amino-3-oxo-4-phosphonooxybutyrate | cytosol | 1.1.1.262 | DHPHOK_18350 | -
4-phospho-D-erythronate:NAD+ 2-oxidoreductase | NAD + 4-Phosphoerythronate <=> NADH + H+ + 2-Oxo-3-hydroxy-4-phosphobutanoate | cytosol | 1.1.1.290 | DHPHOK_05715 | -
O-Phospho-4-hydroxy-L-threonine:2-oxoglutarate aminotransferase | 2-Oxoglutarate + 4-(Phosphonooxy)-threonine <=> L-Glutamate + 2-Oxo-3-hydroxy-4-phosphobutanoate | cytosol | 2.6.1.52 | DHPHOK_12205 | -
ATP:pyridoxal 5'-phosphotransferase | ATP + Pyridoxal => ADP + Pyridoxal phosphate + H+ | cytosol | 2.7.1.35 | DHPHOK_10350 | -
O-Phospho-4-hydroxy-L-threonine phospho-lyase (adding water) | H2O + 4-(Phosphonooxy)-threonine => Phosphate + 4-Hydroxy-L-threonine | cytosol | 4.2.3.1 | DHPHOK_07105 | -
ATP:pyridoxine 5'-phosphotransferase | ATP + Pyridoxol => ADP + H+ + Pyridoxine phosphate | cytosol | 2.7.1.-, 2.7.1.35 | DHPHOK_10350 | -
ATP:pyridoxal 5'-phosphotransferase | ATP + PM => ADP + H+ + Pyridoxamine phosphate | cytosol | 2.7.1.35 | DHPHOK_10350 | -
Pyridoxamine-5'-phosphate:oxygen oxidoreductase (deaminating) | H2O + O2 + Pyridoxamine phosphate => NH3 + Pyridoxal phosphate + H2O2 | cytosol | 1.4.3.5 | DHPHOK_12070 or DHPHOK_13185 | -

Subsystem: Vitamin B6 metabolism